2014_06_19_atp_synthase_only (marichards/methanococcus): Valine, leucine and isoleucine degradation
Organism: an organism or community that the file does not name
3 reactions and 1 gene.
The model file names no subsystems; reactions are grouped by the subsystem or pathway that their identifiers have in BiGG, VMH, KEGG or MetaCyc, so a group may be only a fragment of its pathway.

reaction | equation | compartment | EC | gene rule | PMID
L-Leucine:2-oxoglutarate aminotransferase | 2-Oxoglutarate + L-Leucine <=> L-Glutamate + 4MOP | cytosol | 2.6.1.42, 2.6.1.6, 2.6.1.67 | mmp0132 | -
L-Isoleucine:2-oxoglutarate aminotransferase | 2-Oxoglutarate + L-Isoleucine <=> L-Glutamate + 3MOP | cytosol | 2.6.1.42 | mmp0132 | -
L-Valine:2-oxoglutarate aminotransferase | 2-Oxoglutarate + L-Valine <=> 3-Methyl-2-oxobutanoate + L-Glutamate | cytosol | 2.6.1.42, 2.6.1.6 | mmp0132 | -